Glycine, serine and threonine metabolism in an organism or community that the file does not name
Subsystem of SRR9206474.asm1 (Gibbons-Lab/2021_microbiome_course_data), a genome-scale metabolic model of an organism or community that the file does not name. It holds 7 reactions and 8 genes.
The model file names no subsystems; reactions are grouped by the subsystem or pathway that their identifiers have in BiGG, VMH, KEGG or MetaCyc, so a group may be only a fragment of its pathway.

- Choline + NADP+ → Betaine aldehyde + H+ + NADPH in the cytosol. CHOLD3, encoded by k141_519_3.
- Betaine aldehyde + FAD + H2O → FADH2 + Glycine betaine + H+ in the cytosol. BEF, no gene assigned.
- Glycine + H+ + Lipoylprotein S2X → S Aminomethyldihydrolipoylprotein CH6NS2X + CO2 in the cytosol. Glycine-cleavage complex (EC 1.4.4.2), encoded by k141_1510_55 or (k141_1510_55 and k141_709_13) or (k141_1510_55 and k141_1739_25 and k141_479_50).
- 2-Oxobutanoate + CoA + NAD+ → CO2 + NADH + Propanoyl-CoA in the cytosol. 2-Oxobutanoate dehydrogenase, cytosolic, encoded by k141_1739_25 or k141_1864_28.
- L-Serine → 2-aminoprop-2-enoate + H2O + H+ in the cytosol. SERDA, encoded by k141_3008_94.
- 2-aminoprop-2-enoate + H2O + H+ → Ammonium + Pyruvate in the cytosol. APDH, no gene assigned.
- L-Serine ⇌ D-Serine in the cytosol. Serine racemase (EC 5.1.1.10, 5.1.1.18), encoded by k141_1402_1.